KBase model GCF_000525635.1: Phenylalanine metabolism
Organism: Kutzneria viridogrisea DSM 43870
12 reactions and 21 genes.
The model file names no subsystems; reactions are grouped by the subsystem or pathway that their identifiers have in BiGG, VMH, KEGG or MetaCyc, so a group may be only a fragment of its pathway.

1. 2-phenylacetamide amidohydrolase (rxn01843_c0), EC 3.5.1.4
   H2O + H+ + 2-Phenylacetamide <-> NH3 + PACT  (cytosol)
   Genes: KALB_RS34705

2. Phenylacetate:CoA ligase (rxn01842_c0), EC 6.2.1.30
   ATP + CoA + PACT -> PPi + AMP + 2 H+ + Phenylacetyl-CoA  (cytosol)
   Genes: KALB_RS10320

3. 3-(2-hydroxyphenyl)propanoate,NADH2:oxygen oxidoreductase(3-hydroxylating) (rxn02416_c0), EC 1.14.13.4
   NADH + O2 + H+ + Melilotate -> H2O + NAD + 2,3-Dihydroxyphenylpropanoate  (cytosol)
   Genes: KALB_RS27755

4. 3-phenylpropanoate,NADH:oxygen oxidoreductase (2,3-hydroxylating) (rxn04597_c0), EC 1.14.12.19
   NADH + O2 + H+ + Phenylpropanoate -> NAD + cis-3-(3-carboxyethyl)-3,5-cyclohexadiene-1,2-diol  (cytosol)
   Genes: KALB_RS15695

5. L-phenylalanine carboxy-lyase (phenylethylamine-forming) (rxn00497_c0), EC 4.1.1.28, 4.1.1.53
   L-Phenylalanine + H+ -> CO2 + Phenethylamine  (cytosol)
   Genes: KALB_RS28740

6. (S)-3-hydroxyacyl-CoA:NAD+ oxidoreductase (rxn04750_c0), EC 1.1.1.157, 1.1.1.35
   NAD + 4 H+ + (3S)-3-Hydroxyadipyl-CoA <-> NADH + 3-Oxoadipyl-CoA  (cytosol)
   Genes: KALB_RS18810 and KALB_RS13320 and KALB_RS06495 and KALB_RS33490 and KALB_RS32200 and KALB_RS38010 and KALB_RS17585 and KALB_RS37180 and KALB_RS00275

7. 4-hydroxy-2-oxopentanoate pyruvate-lyase (acetaldehyde-forming) (rxn00540_c0), EC 4.1.3.39
   Pyruvate + Acetaldehyde <-> 4-Hydroxy-2-oxovalerate  (cytosol)
   Genes: KALB_RS12380 and KALB_RS25315

8. (2E)-3-(3-hydroxyphenyl)prop-2-enoate,NADH:oxygen oxidoreductase (2-hydroxylating) (rxn04602_c0), EC 1.14.13.127
   NADH + O2 + H+ + 3-Coumaric acid -> H2O + NAD + 2,3-dihydroxicinnamic acid  (cytosol)
   Genes: KALB_RS27755

9. 2-oxopent-4-enoate hydratase (rxn01893_c0), EC 4.2.1.80
   H2O + Oxopent-4-enoate -> 4-Hydroxy-2-oxovalerate  (cytosol)
   Genes: KALB_RS25325

10. 3-(3-hydroxyphenyl)propanoate,NADH:oxygen oxidoreductase (2-hydroxylating) (rxn04601_c0), EC 1.14.13.127
   NADH + O2 + H+ + Dihydro-3-coumaric acid -> H2O + NAD + 2,3-Dihydroxyphenylpropanoate  (cytosol)
   Genes: KALB_RS27755

11. L-Phenylalanine:2-oxoglutarate aminotransferase (rxn00493_c0), EC 2.6.1.1, 2.6.1.5, 2.6.1.57
   2-Oxoglutarate + L-Phenylalanine <-> L-Glutamate + Phenylpyruvate  (cytosol)
   Genes: KALB_RS34680 and KALB_RS35615

12. Phenylpyruvate:oxygen oxidoreductase (hydroxylating,decarboxylating) (rxn00999_c0), EC 1.13.11.27
   O2 + Phenylpyruvate -> CO2 + 2-Hydroxyphenylacetate  (cytosol)
   Genes: KALB_RS30130 and KALB_RS04275

Genes: KALB_RS34705, KALB_RS27755, KALB_RS30130, KALB_RS04275, KALB_RS15695, KALB_RS10320, KALB_RS28740, KALB_RS18810, KALB_RS13320, KALB_RS06495, KALB_RS33490, KALB_RS32200, KALB_RS38010, KALB_RS17585, KALB_RS37180, KALB_RS00275, KALB_RS12380, KALB_RS25315, KALB_RS25325, KALB_RS34680, KALB_RS35615